Pool reactions in Homo sapiens (part 1 of 2)
Subsystem of ecModel (SysBioChalmers/EnzymeConstrained_humanModels), a genome-scale metabolic model of Homo sapiens. It holds 59 reactions and 20 genes.

- 0.5 fatty acid-chylomicron pool + 0.5 fatty acid-VLDL pool -> fatty acid-uptake pool in the extracellular. HMR_0011, no gene assigned.
- fatty acid-uptake pool -> 0.0001 (10Z)-heptadecenoic acid + 0.0001 (11Z,14Z)-eicosadienoic acid + 0.0001 (11Z,14Z,17Z)-eicosatrienoic acid + 0.0001 (13Z)-eicosenoic acid + 0.0001 (13Z)-octadecenoic acid + 0.0001 (13Z,16Z)-docosadienoic acid + 0.0001 (4Z,7Z,10Z,13Z,16Z)-DPA + 0.0001 (6Z,9Z)-octadecadienoic acid + 0.0001 (6Z,9Z,12Z,15Z,18Z)-TPA + 0.0001 (6Z,9Z,12Z,15Z,18Z,21Z)-THA + 0.0001 (7Z)-octadecenoic acid + 0.0001 (7Z)-tetradecenoic acid + 0.0001 (9E)-tetradecenoic acid + 0.0001 (9Z,12Z,15Z,18Z)-TTA + 0.0001 (9Z,12Z,15Z,18Z,21Z)-TPA + 0.0001 10,13,16,19-docosatetraenoic acid + 0.0001 10,13,16-docosatriynoic acid + 0.0001 12,15,18,21-tetracosatetraenoic acid + 0.0001 13,16,19-docosatrienoic acid + 0.0001 7-palmitoleic acid + 0.0001 8,11-eicosadienoic acid + 0.0001 9-eicosenoic acid + 0.0001 9-heptadecylenic acid + 0.0001 adrenic acid + 0.0082 arachidonate + 0.0001 behenic acid + 0.0001 cerotic acid + 0.0001 cis-cetoleic acid + 0.0001 cis-erucic acid + 0.0001 cis-gondoic acid + 0.0001 cis-vaccenic acid + 0.0041 DHA + 0.002 dihomo-gamma-linolenate + 0.0001 DPA + 0.0001 eicosanoate + 0.0001 elaidate + 0.001 EPA + 0.0001 gamma-linolenate + 0.0001 henicosanoic acid + 0.0001 lauric acid + 0.0001 lignocerate + 0.1535 linoleate + 0.0092 linolenate + 0.0001 margaric acid + 0.0001 mead acid + 0.0338 myristic acid + 0.0001 nervonic acid + 0.0001 nonadecylic acid + 0.3837 oleate + 0.0001 omega-3-arachidonic acid + 0.3015 palmitate + 0.0522 palmitolate + 0.0001 pentadecylic acid + 0.0001 physeteric acid + 0.046 stearate + 0.0001 stearidonic acid + 0.0001 tricosanoic acid + 0.0001 tridecylic acid + 0.0001 ximenic acid in the extracellular. HMR_0012, no gene assigned.
- 0.5 bile-PC pool + 0.25 PC-LD pool + 0.25 PE-LD pool -> phospholipids extracellular pool in the extracellular. HMR_0477, no gene assigned.
- 0.0001 (10Z)-heptadecenoyl-CoA + 0.0001 (11Z)-docosenoyl-CoA + 0.0001 (11Z)-eicosenoyl-CoA + 0.0001 (11Z,14Z)-eicosadienoyl-CoA + 0.0001 (11Z,14Z,17Z)-eicosatrienoyl-CoA + 0.0001 (13Z)-docosenoyl-CoA + 0.0001 (13Z)-eicosenoyl-CoA + 0.0001 (13Z)-octadecenoyl-CoA + 0.0001 (13Z,16Z)-docosadienoyl-CoA + 0.0001 (15Z)-tetracosenoyl-CoA + 0.0008 (4Z,7Z,10Z,13Z,16Z)-docosapentaenoyl-CoA + 0.0268 (4Z,7Z,10Z,13Z,16Z,19Z)-docosahexaenoyl-CoA + 0.0001 (5Z,8Z,11Z)-eicosatrienoyl-CoA + 0.0068 (5Z,8Z,11Z,14Z,17Z)-eicosapentaenoyl-CoA + 0.0001 (6Z,9Z)-octadecadienoyl-CoA + 0.0024 (6Z,9Z,12Z,15Z)-octadecatetraenoyl-CoA + 0.0001 (6Z,9Z,12Z,15Z,18Z)-tetracosapentaenoyl-CoA + 0.0001 (6Z,9Z,12Z,15Z,18Z,21Z)-tetracosahexaenoyl-CoA + 0.0001 (7Z)-octadecenoyl-CoA + 0.0001 (7Z)-tetradecenoyl-CoA + 0.0008 (7Z,10Z,13Z,16Z)-docosatetraenoyl-CoA + 0.0053 (7Z,10Z,13Z,16Z,19Z)-docosapentaenoyl-CoA + 0.0001 (8Z,11Z)-eicosadienoyl-CoA + 0.0001 (8Z,11Z,14Z,17Z)-eicosatetraenoyl-CoA + 0.0001 (9E)-octadecenoyl-CoA + 0.0001 (9E)-tetradecenoyl-CoA + 0.0001 (9Z,12Z,15Z,18Z)-tetracosatetraenoyl-CoA + 0.0001 (9Z,12Z,15Z,18Z,21Z)-tetracosapentaenoyl-CoA + 0.0001 10,13,16,19-docosatetraenoyl-CoA + 0.0001 10,13,16-docosatrienoyl-CoA + 0.0001 12,15,18,21-tetracosatetraenoyl-CoA + 0.0001 13,16,19-docosatrienoyl-CoA + 0.0001 5-tetradecenoyl-CoA + 0.0288 7-hexadecenoyl-CoA + 0.0001 9-eicosenoyl-CoA + 0.0001 9-heptadecenoyl-CoA + 0.0544 arachidonyl-CoA + 0.0241 cis-vaccenoyl-CoA + 0.0091 dihomo-gamma-linolenoyl-CoA + 0.0001 docosanoyl-CoA + 0.0001 eicosanoyl-CoA + 0.0048 gamma-linolenoyl-CoA + 0.0001 heneicosanoyl-CoA + 0.0001 heptadecanoyl-CoA + 0.0001 hexacosanoyl-CoA + 0.0001 hexacosenoyl-CoA + 0.0001 lauroyl-CoA + 0.0031 linolenoyl-CoA + 0.16 linoleoyl-CoA + 0.0174 myristoyl-CoA + 0.0001 nonadecanoyl-CoA + 0.2632 oleoyl-CoA + 0.0001 palmitoleoyl-CoA + 0.27 palmitoyl-CoA + 0.0001 pentadecanoyl-CoA + 0.118 stearoyl-CoA + 0.0001 tetracosanoyl-CoA + 0.0001 tricosanoyl-CoA + 0.0001 tridecanoyl-CoA -> acyl-CoA-CL pool in the cytosol. HMR_0545, no gene assigned.
- 0.0001 (10Z)-heptadecenoyl-CoA + 0.0001 (11Z)-docosenoyl-CoA + 0.0001 (11Z)-eicosenoyl-CoA + 0.0001 (11Z,14Z)-eicosadienoyl-CoA + 0.0001 (11Z,14Z,17Z)-eicosatrienoyl-CoA + 0.0001 (13Z)-docosenoyl-CoA + 0.0001 (13Z)-eicosenoyl-CoA + 0.0001 (13Z)-octadecenoyl-CoA + 0.0001 (13Z,16Z)-docosadienoyl-CoA + 0.0001 (15Z)-tetracosenoyl-CoA + 0.0016 (4Z,7Z,10Z,13Z,16Z)-docosapentaenoyl-CoA + 0.0081 (4Z,7Z,10Z,13Z,16Z,19Z)-docosahexaenoyl-CoA + 0.0001 (5Z,8Z,11Z)-eicosatrienoyl-CoA + 0.0003 (5Z,8Z,11Z,14Z,17Z)-eicosapentaenoyl-CoA + 0.0001 (6Z,9Z)-octadecadienoyl-CoA + 0.0025 (6Z,9Z,12Z,15Z)-octadecatetraenoyl-CoA + 0.0001 (6Z,9Z,12Z,15Z,18Z)-tetracosapentaenoyl-CoA + 0.0001 (6Z,9Z,12Z,15Z,18Z,21Z)-tetracosahexaenoyl-CoA + 0.0001 (7Z)-octadecenoyl-CoA + 0.0001 (7Z)-tetradecenoyl-CoA + 0.0032 (7Z,10Z,13Z,16Z)-docosatetraenoyl-CoA + 0.0018 (7Z,10Z,13Z,16Z,19Z)-docosapentaenoyl-CoA + 0.0001 (8Z,11Z)-eicosadienoyl-CoA + 0.0001 (8Z,11Z,14Z,17Z)-eicosatetraenoyl-CoA + 0.0001 (9E)-octadecenoyl-CoA + 0.0001 (9E)-tetradecenoyl-CoA + 0.0001 (9Z,12Z,15Z,18Z)-tetracosatetraenoyl-CoA + 0.0001 (9Z,12Z,15Z,18Z,21Z)-tetracosapentaenoyl-CoA + 0.0001 10,13,16,19-docosatetraenoyl-CoA + 0.0001 10,13,16-docosatrienoyl-CoA + 0.0001 12,15,18,21-tetracosatetraenoyl-CoA + 0.0001 13,16,19-docosatrienoyl-CoA + 0.0001 5-tetradecenoyl-CoA + 0.0229 7-hexadecenoyl-CoA + 0.0001 9-eicosenoyl-CoA + 0.0001 9-heptadecenoyl-CoA + 0.0521 arachidonyl-CoA + 0.0217 cis-vaccenoyl-CoA + 0.0023 dihomo-gamma-linolenoyl-CoA + 0.0001 docosanoyl-CoA + 0.0001 eicosanoyl-CoA + 0.003 gamma-linolenoyl-CoA + 0.0001 heneicosanoyl-CoA + 0.0001 heptadecanoyl-CoA + 0.0001 hexacosanoyl-CoA + 0.0001 hexacosenoyl-CoA + 0.0001 lauroyl-CoA + 0.0119 linolenoyl-CoA + 0.281 linoleoyl-CoA + 0.0024 myristoyl-CoA + 0.0001 nonadecanoyl-CoA + 0.4226 oleoyl-CoA + 0.0001 palmitoleoyl-CoA + 0.12 palmitoyl-CoA + 0.0001 pentadecanoyl-CoA + 0.0384 stearoyl-CoA + 0.0001 tetracosanoyl-CoA + 0.0001 tricosanoyl-CoA + 0.0001 tridecanoyl-CoA -> acyl-CoA-LD-TG2 pool in the cytosol. HMR_0546, no gene assigned.
- 0.0001 (10Z)-heptadecenoyl-CoA + 0.0001 (11Z)-docosenoyl-CoA + 0.0001 (11Z)-eicosenoyl-CoA + 0.0001 (11Z,14Z)-eicosadienoyl-CoA + 0.0001 (11Z,14Z,17Z)-eicosatrienoyl-CoA + 0.0001 (13Z)-docosenoyl-CoA + 0.0001 (13Z)-eicosenoyl-CoA + 0.0001 (13Z)-octadecenoyl-CoA + 0.0001 (13Z,16Z)-docosadienoyl-CoA + 0.0001 (15Z)-tetracosenoyl-CoA + 0.0011 (4Z,7Z,10Z,13Z,16Z)-docosapentaenoyl-CoA + 0.0221 (4Z,7Z,10Z,13Z,16Z,19Z)-docosahexaenoyl-CoA + 0.0001 (5Z,8Z,11Z)-eicosatrienoyl-CoA + 0.0035 (5Z,8Z,11Z,14Z,17Z)-eicosapentaenoyl-CoA + 0.0001 (6Z,9Z)-octadecadienoyl-CoA + 0.0026 (6Z,9Z,12Z,15Z)-octadecatetraenoyl-CoA + 0.0001 (6Z,9Z,12Z,15Z,18Z)-tetracosapentaenoyl-CoA + 0.0001 (6Z,9Z,12Z,15Z,18Z,21Z)-tetracosahexaenoyl-CoA + 0.0001 (7Z)-octadecenoyl-CoA + 0.0001 (7Z)-tetradecenoyl-CoA + 0.0022 (7Z,10Z,13Z,16Z)-docosatetraenoyl-CoA + 0.0038 (7Z,10Z,13Z,16Z,19Z)-docosapentaenoyl-CoA + 0.0001 (8Z,11Z)-eicosadienoyl-CoA + 0.0001 (8Z,11Z,14Z,17Z)-eicosatetraenoyl-CoA + 0.0001 (9E)-octadecenoyl-CoA + 0.0001 (9E)-tetradecenoyl-CoA + 0.0001 (9Z,12Z,15Z,18Z)-tetracosatetraenoyl-CoA + 0.0001 (9Z,12Z,15Z,18Z,21Z)-tetracosapentaenoyl-CoA + 0.0001 10,13,16,19-docosatetraenoyl-CoA + 0.0001 10,13,16-docosatrienoyl-CoA + 0.0001 12,15,18,21-tetracosatetraenoyl-CoA + 0.0001 13,16,19-docosatrienoyl-CoA + 0.0001 5-tetradecenoyl-CoA + 0.014 7-hexadecenoyl-CoA + 0.0001 9-eicosenoyl-CoA + 0.0001 9-heptadecenoyl-CoA + 0.0264 arachidonyl-CoA + 0.0194 cis-vaccenoyl-CoA + 0.0141 dihomo-gamma-linolenoyl-CoA + 0.0001 docosanoyl-CoA + 0.0001 eicosanoyl-CoA + 0.0081 gamma-linolenoyl-CoA + 0.0001 heneicosanoyl-CoA + 0.0001 heptadecanoyl-CoA + 0.0001 hexacosanoyl-CoA + 0.0001 hexacosenoyl-CoA + 0.0001 lauroyl-CoA + 0.0023 linolenoyl-CoA + 0.278 linoleoyl-CoA + 0.003 myristoyl-CoA + 0.0001 nonadecanoyl-CoA + 0.4519 oleoyl-CoA + 0.0001 palmitoleoyl-CoA + 0.0849 palmitoyl-CoA + 0.0001 pentadecanoyl-CoA + 0.0584 stearoyl-CoA + 0.0001 tetracosanoyl-CoA + 0.0001 tricosanoyl-CoA + 0.0001 tridecanoyl-CoA -> acyl-CoA-LD-TG3 pool in the cytosol. HMR_0547, no gene assigned.
- 0.0005 (10Z)-heptadecenoyl-CoA + 0.0005 (11Z)-docosenoyl-CoA + 0.0005 (11Z)-eicosenoyl-CoA + 0.0005 (11Z,14Z)-eicosadienoyl-CoA + 0.0005 (11Z,14Z,17Z)-eicosatrienoyl-CoA + 0.0005 (13Z)-docosenoyl-CoA + 0.0005 (13Z)-eicosenoyl-CoA + 0.0005 (13Z)-octadecenoyl-CoA + 0.0005 (13Z,16Z)-docosadienoyl-CoA + 0.0005 (15Z)-tetracosenoyl-CoA + 0.0039 (4Z,7Z,10Z,13Z,16Z)-docosapentaenoyl-CoA + 0.0252 (4Z,7Z,10Z,13Z,16Z,19Z)-docosahexaenoyl-CoA + 0.0005 (5Z,8Z,11Z)-eicosatrienoyl-CoA + 0.0109 (5Z,8Z,11Z,14Z,17Z)-eicosapentaenoyl-CoA + 0.0005 (6Z,9Z)-octadecadienoyl-CoA + 0.0026 (6Z,9Z,12Z,15Z)-octadecatetraenoyl-CoA + 0.0005 (6Z,9Z,12Z,15Z,18Z)-tetracosapentaenoyl-CoA + 0.0005 (6Z,9Z,12Z,15Z,18Z,21Z)-tetracosahexaenoyl-CoA + 0.0005 (7Z)-octadecenoyl-CoA + 0.0005 (7Z)-tetradecenoyl-CoA + 0.0011 (7Z,10Z,13Z,16Z)-docosatetraenoyl-CoA + 0.0056 (7Z,10Z,13Z,16Z,19Z)-docosapentaenoyl-CoA + 0.0005 (8Z,11Z)-eicosadienoyl-CoA + 0.0178 (8Z,11Z,14Z,17Z)-eicosatetraenoyl-CoA + 0.0005 (9E)-octadecenoyl-CoA + 0.0005 (9E)-tetradecenoyl-CoA + 0.0005 (9Z,12Z,15Z,18Z)-tetracosatetraenoyl-CoA + 0.0005 (9Z,12Z,15Z,18Z,21Z)-tetracosapentaenoyl-CoA + 0.0005 10,13,16,19-docosatetraenoyl-CoA + 0.0005 10,13,16-docosatrienoyl-CoA + 0.0005 12,15,18,21-tetracosatetraenoyl-CoA + 0.0005 13,16,19-docosatrienoyl-CoA + 0.0005 5-tetradecenoyl-CoA + 0.0105 7-hexadecenoyl-CoA + 0.0005 9-eicosenoyl-CoA + 0.0005 9-heptadecenoyl-CoA + 0.0709 arachidonyl-CoA + 0.0271 cis-vaccenoyl-CoA + 0.0228 dihomo-gamma-linolenoyl-CoA + 0.0005 docosanoyl-CoA + 0.0005 eicosanoyl-CoA + 0.0036 gamma-linolenoyl-CoA + 0.0005 heneicosanoyl-CoA + 0.0005 heptadecanoyl-CoA + 0.0005 hexacosanoyl-CoA + 0.0005 hexacosenoyl-CoA + 0.0005 lauroyl-CoA + 0.0047 linolenoyl-CoA + 0.2479 linoleoyl-CoA + 0.0054 myristoyl-CoA + 0.0005 nonadecanoyl-CoA + 0.1143 oleoyl-CoA + 0.0005 palmitoleoyl-CoA + 0.2781 palmitoyl-CoA + 0.0005 pentadecanoyl-CoA + 0.1271 stearoyl-CoA + 0.0005 tetracosanoyl-CoA + 0.0005 tricosanoyl-CoA + 0.0005 tridecanoyl-CoA -> acyl-CoA-LD-PC pool in the cytosol. HMR_0548, no gene assigned.
- 0.0005 (10Z)-heptadecenoyl-CoA + 0.0005 (11Z)-docosenoyl-CoA + 0.0005 (11Z)-eicosenoyl-CoA + 0.0005 (11Z,14Z)-eicosadienoyl-CoA + 0.0005 (11Z,14Z,17Z)-eicosatrienoyl-CoA + 0.0005 (13Z)-docosenoyl-CoA + 0.0005 (13Z)-eicosenoyl-CoA + 0.0005 (13Z)-octadecenoyl-CoA + 0.0005 (13Z,16Z)-docosadienoyl-CoA + 0.0005 (15Z)-tetracosenoyl-CoA + 0.0052 (4Z,7Z,10Z,13Z,16Z)-docosapentaenoyl-CoA + 0.0459 (4Z,7Z,10Z,13Z,16Z,19Z)-docosahexaenoyl-CoA + 0.0005 (5Z,8Z,11Z)-eicosatrienoyl-CoA + 0.0221 (5Z,8Z,11Z,14Z,17Z)-eicosapentaenoyl-CoA + 0.0005 (6Z,9Z)-octadecadienoyl-CoA + 0.0025 (6Z,9Z,12Z,15Z)-octadecatetraenoyl-CoA + 0.0005 (6Z,9Z,12Z,15Z,18Z)-tetracosapentaenoyl-CoA + 0.0005 (6Z,9Z,12Z,15Z,18Z,21Z)-tetracosahexaenoyl-CoA + 0.0005 (7Z)-octadecenoyl-CoA + 0.0005 (7Z)-tetradecenoyl-CoA + 0.0007 (7Z,10Z,13Z,16Z)-docosatetraenoyl-CoA + 0.0067 (7Z,10Z,13Z,16Z,19Z)-docosapentaenoyl-CoA + 0.0005 (8Z,11Z)-eicosadienoyl-CoA + 0.0163 (8Z,11Z,14Z,17Z)-eicosatetraenoyl-CoA + 0.0005 (9E)-octadecenoyl-CoA + 0.0005 (9E)-tetradecenoyl-CoA + 0.0005 (9Z,12Z,15Z,18Z)-tetracosatetraenoyl-CoA + 0.0005 (9Z,12Z,15Z,18Z,21Z)-tetracosapentaenoyl-CoA + 0.0005 10,13,16,19-docosatetraenoyl-CoA + 0.0005 10,13,16-docosatrienoyl-CoA + 0.0005 12,15,18,21-tetracosatetraenoyl-CoA + 0.0005 13,16,19-docosatrienoyl-CoA + 0.0005 5-tetradecenoyl-CoA + 0.0327 7-hexadecenoyl-CoA + 0.0005 9-eicosenoyl-CoA + 0.0005 9-heptadecenoyl-CoA + 0.2125 arachidonyl-CoA + 0.0285 cis-vaccenoyl-CoA + 0.0411 dihomo-gamma-linolenoyl-CoA + 0.0005 docosanoyl-CoA + 0.0005 eicosanoyl-CoA + 0.0011 gamma-linolenoyl-CoA + 0.0005 heneicosanoyl-CoA + 0.0005 heptadecanoyl-CoA + 0.0005 hexacosanoyl-CoA + 0.0005 hexacosenoyl-CoA + 0.0005 lauroyl-CoA + 0.0166 linolenoyl-CoA + 0.1312 linoleoyl-CoA + 0.0319 myristoyl-CoA + 0.0005 nonadecanoyl-CoA + 0.0619 oleoyl-CoA + 0.0005 palmitoleoyl-CoA + 0.1243 palmitoyl-CoA + 0.0005 pentadecanoyl-CoA + 0.1983 stearoyl-CoA + 0.0005 tetracosanoyl-CoA + 0.0005 tricosanoyl-CoA + 0.0005 tridecanoyl-CoA -> acyl-CoA-LD-PE pool in the cytosol. HMR_0549, no gene assigned.
- 0.0005 (10Z)-heptadecenoyl-CoA + 0.0005 (11Z)-docosenoyl-CoA + 0.0005 (11Z)-eicosenoyl-CoA + 0.0005 (11Z,14Z)-eicosadienoyl-CoA + 0.0005 (11Z,14Z,17Z)-eicosatrienoyl-CoA + 0.0005 (13Z)-docosenoyl-CoA + 0.0005 (13Z)-eicosenoyl-CoA + 0.0005 (13Z)-octadecenoyl-CoA + 0.0005 (13Z,16Z)-docosadienoyl-CoA + 0.0005 (15Z)-tetracosenoyl-CoA + 0.0055 (4Z,7Z,10Z,13Z,16Z)-docosapentaenoyl-CoA + 0.0931 (4Z,7Z,10Z,13Z,16Z,19Z)-docosahexaenoyl-CoA + 0.0005 (5Z,8Z,11Z)-eicosatrienoyl-CoA + 0.0286 (5Z,8Z,11Z,14Z,17Z)-eicosapentaenoyl-CoA + 0.0005 (6Z,9Z)-octadecadienoyl-CoA + 0.0025 (6Z,9Z,12Z,15Z)-octadecatetraenoyl-CoA + 0.0005 (6Z,9Z,12Z,15Z,18Z)-tetracosapentaenoyl-CoA + 0.0005 (6Z,9Z,12Z,15Z,18Z,21Z)-tetracosahexaenoyl-CoA + 0.0005 (7Z)-octadecenoyl-CoA + 0.0005 (7Z)-tetradecenoyl-CoA + 0.0043 (7Z,10Z,13Z,16Z)-docosatetraenoyl-CoA + 0.0329 (7Z,10Z,13Z,16Z,19Z)-docosapentaenoyl-CoA + 0.0005 (8Z,11Z)-eicosadienoyl-CoA + 0.0174 (8Z,11Z,14Z,17Z)-eicosatetraenoyl-CoA + 0.0005 (9E)-octadecenoyl-CoA + 0.0005 (9E)-tetradecenoyl-CoA + 0.0005 (9Z,12Z,15Z,18Z)-tetracosatetraenoyl-CoA + 0.0005 (9Z,12Z,15Z,18Z,21Z)-tetracosapentaenoyl-CoA + 0.0005 10,13,16,19-docosatetraenoyl-CoA + 0.0005 10,13,16-docosatrienoyl-CoA + 0.0005 12,15,18,21-tetracosatetraenoyl-CoA + 0.0005 13,16,19-docosatrienoyl-CoA + 0.0005 5-tetradecenoyl-CoA + 0.0058 7-hexadecenoyl-CoA + 0.0005 9-eicosenoyl-CoA + 0.0005 9-heptadecenoyl-CoA + 0.2005 arachidonyl-CoA + 0.0131 cis-vaccenoyl-CoA + 0.0089 dihomo-gamma-linolenoyl-CoA + 0.0005 docosanoyl-CoA + 0.0005 eicosanoyl-CoA + 0.0011 gamma-linolenoyl-CoA + 0.0005 heneicosanoyl-CoA + 0.0005 heptadecanoyl-CoA + 0.0005 hexacosanoyl-CoA + 0.0005 hexacosenoyl-CoA + 0.0005 lauroyl-CoA + 0.0035 linolenoyl-CoA + 0.0177 linoleoyl-CoA + 0.0055 myristoyl-CoA + 0.0005 nonadecanoyl-CoA + 0.0323 oleoyl-CoA + 0.0005 palmitoleoyl-CoA + 0.0337 palmitoyl-CoA + 0.0005 pentadecanoyl-CoA + 0.4731 stearoyl-CoA + 0.0005 tetracosanoyl-CoA + 0.0005 tricosanoyl-CoA + 0.0005 tridecanoyl-CoA -> acyl-CoA-LD-PS pool in the cytosol. HMR_0550, no gene assigned.
- 0.0005 (10Z)-heptadecenoyl-CoA + 0.0005 (11Z)-docosenoyl-CoA + 0.0005 (11Z)-eicosenoyl-CoA + 0.0005 (11Z,14Z)-eicosadienoyl-CoA + 0.0005 (11Z,14Z,17Z)-eicosatrienoyl-CoA + 0.0005 (13Z)-docosenoyl-CoA + 0.0005 (13Z)-eicosenoyl-CoA + 0.0005 (13Z)-octadecenoyl-CoA + 0.0005 (13Z,16Z)-docosadienoyl-CoA + 0.0005 (15Z)-tetracosenoyl-CoA + 0.0124 (4Z,7Z,10Z,13Z,16Z)-docosapentaenoyl-CoA + 0.0269 (4Z,7Z,10Z,13Z,16Z,19Z)-docosahexaenoyl-CoA + 0.0005 (5Z,8Z,11Z)-eicosatrienoyl-CoA + 0.0043 (5Z,8Z,11Z,14Z,17Z)-eicosapentaenoyl-CoA + 0.0005 (6Z,9Z)-octadecadienoyl-CoA + 0.0027 (6Z,9Z,12Z,15Z)-octadecatetraenoyl-CoA + 0.0005 (6Z,9Z,12Z,15Z,18Z)-tetracosapentaenoyl-CoA + 0.0005 (6Z,9Z,12Z,15Z,18Z,21Z)-tetracosahexaenoyl-CoA + 0.0005 (7Z)-octadecenoyl-CoA + 0.0005 (7Z)-tetradecenoyl-CoA + 0.0031 (7Z,10Z,13Z,16Z)-docosatetraenoyl-CoA + 0.0101 (7Z,10Z,13Z,16Z,19Z)-docosapentaenoyl-CoA + 0.0005 (8Z,11Z)-eicosadienoyl-CoA + 0.0179 (8Z,11Z,14Z,17Z)-eicosatetraenoyl-CoA + 0.0005 (9E)-octadecenoyl-CoA + 0.0005 (9E)-tetradecenoyl-CoA + 0.0005 (9Z,12Z,15Z,18Z)-tetracosatetraenoyl-CoA + 0.0005 (9Z,12Z,15Z,18Z,21Z)-tetracosapentaenoyl-CoA + 0.0005 10,13,16,19-docosatetraenoyl-CoA + 0.0005 10,13,16-docosatrienoyl-CoA + 0.0005 12,15,18,21-tetracosatetraenoyl-CoA + 0.0005 13,16,19-docosatrienoyl-CoA + 0.0005 5-tetradecenoyl-CoA + 0.0053 7-hexadecenoyl-CoA + 0.0005 9-eicosenoyl-CoA + 0.0005 9-heptadecenoyl-CoA + 0.2118 arachidonyl-CoA + 0.0266 cis-vaccenoyl-CoA + 0.0228 dihomo-gamma-linolenoyl-CoA + 0.0005 docosanoyl-CoA + 0.0005 eicosanoyl-CoA + 0.0012 gamma-linolenoyl-CoA + 0.0005 heneicosanoyl-CoA + 0.0005 heptadecanoyl-CoA + 0.0005 hexacosanoyl-CoA + 0.0005 hexacosenoyl-CoA + 0.0005 lauroyl-CoA + 0.0019 linolenoyl-CoA + 0.0678 linoleoyl-CoA + 0.0056 myristoyl-CoA + 0.0005 nonadecanoyl-CoA + 0.136 oleoyl-CoA + 0.0005 palmitoleoyl-CoA + 0.0678 palmitoyl-CoA + 0.0005 pentadecanoyl-CoA + 0.3553 stearoyl-CoA + 0.0005 tetracosanoyl-CoA + 0.0005 tricosanoyl-CoA + 0.0005 tridecanoyl-CoA -> acyl-CoA-LD-PI pool in the cytosol. HMR_0551, no gene assigned.
- 0.002 (10Z)-heptadecenoyl-CoA + 0.002 (11Z)-docosenoyl-CoA + 0.002 (11Z)-eicosenoyl-CoA + 0.002 (11Z,14Z)-eicosadienoyl-CoA + 0.002 (11Z,14Z,17Z)-eicosatrienoyl-CoA + 0.002 (13Z)-docosenoyl-CoA + 0.002 (13Z)-eicosenoyl-CoA + 0.002 (13Z)-octadecenoyl-CoA + 0.002 (13Z,16Z)-docosadienoyl-CoA + 0.002 (15Z)-tetracosenoyl-CoA + 0.002 (4Z,7Z,10Z,13Z,16Z)-docosapentaenoyl-CoA + 0.003 (4Z,7Z,10Z,13Z,16Z,19Z)-docosahexaenoyl-CoA + 0.002 (5Z,8Z,11Z)-eicosatrienoyl-CoA + 0.0068 (5Z,8Z,11Z,14Z,17Z)-eicosapentaenoyl-CoA + 0.002 (6Z,9Z)-octadecadienoyl-CoA + 0.002 (6Z,9Z,12Z,15Z)-octadecatetraenoyl-CoA + 0.002 (6Z,9Z,12Z,15Z,18Z)-tetracosapentaenoyl-CoA + 0.002 (6Z,9Z,12Z,15Z,18Z,21Z)-tetracosahexaenoyl-CoA + 0.002 (7Z)-octadecenoyl-CoA + 0.002 (7Z)-tetradecenoyl-CoA + 0.002 (7Z,10Z,13Z,16Z)-docosatetraenoyl-CoA + 0.002 (7Z,10Z,13Z,16Z,19Z)-docosapentaenoyl-CoA + 0.002 (8Z,11Z)-eicosadienoyl-CoA + 0.002 (8Z,11Z,14Z,17Z)-eicosatetraenoyl-CoA + 0.002 (9E)-octadecenoyl-CoA + 0.002 (9E)-tetradecenoyl-CoA + 0.002 (9Z,12Z,15Z,18Z)-tetracosatetraenoyl-CoA + 0.002 (9Z,12Z,15Z,18Z,21Z)-tetracosapentaenoyl-CoA + 0.002 10,13,16,19-docosatetraenoyl-CoA + 0.002 10,13,16-docosatrienoyl-CoA + 0.002 12,15,18,21-tetracosatetraenoyl-CoA + 0.002 13,16,19-docosatrienoyl-CoA + 0.002 5-tetradecenoyl-CoA + 0.0358 7-hexadecenoyl-CoA + 0.002 9-eicosenoyl-CoA + 0.002 9-heptadecenoyl-CoA + 0.0136 arachidonyl-CoA + 0.0453 cis-vaccenoyl-CoA + 0.002 dihomo-gamma-linolenoyl-CoA + 0.002 docosanoyl-CoA + 0.002 eicosanoyl-CoA + 0.002 gamma-linolenoyl-CoA + 0.002 heneicosanoyl-CoA + 0.002 heptadecanoyl-CoA + 0.002 hexacosanoyl-CoA + 0.002 hexacosenoyl-CoA + 0.002 lauroyl-CoA + 0.0075 linolenoyl-CoA + 0.025 linoleoyl-CoA + 0.011 myristoyl-CoA + 0.002 nonadecanoyl-CoA + 0.061 oleoyl-CoA + 0.002 palmitoleoyl-CoA + 0.557 palmitoyl-CoA + 0.002 pentadecanoyl-CoA + 0.138 stearoyl-CoA + 0.002 tetracosanoyl-CoA + 0.002 tricosanoyl-CoA + 0.002 tridecanoyl-CoA -> acyl-CoA-LD-SM pool in the cytosol. HMR_0552, no gene assigned.
- 0.0001 (10Z)-heptadecenoyl-CoA + 0.0001 (11Z)-docosenoyl-CoA + 0.0001 (11Z)-eicosenoyl-CoA + 0.0001 (11Z,14Z)-eicosadienoyl-CoA + 0.0001 (11Z,14Z,17Z)-eicosatrienoyl-CoA + 0.0001 (13Z)-docosenoyl-CoA + 0.0001 (13Z)-eicosenoyl-CoA + 0.0001 (13Z)-octadecenoyl-CoA + 0.0001 (13Z,16Z)-docosadienoyl-CoA + 0.0001 (15Z)-tetracosenoyl-CoA + 0.0016 (4Z,7Z,10Z,13Z,16Z)-docosapentaenoyl-CoA + 0.0081 (4Z,7Z,10Z,13Z,16Z,19Z)-docosahexaenoyl-CoA + 0.0001 (5Z,8Z,11Z)-eicosatrienoyl-CoA + 0.0003 (5Z,8Z,11Z,14Z,17Z)-eicosapentaenoyl-CoA + 0.0001 (6Z,9Z)-octadecadienoyl-CoA + 0.0025 (6Z,9Z,12Z,15Z)-octadecatetraenoyl-CoA + 0.0001 (6Z,9Z,12Z,15Z,18Z)-tetracosapentaenoyl-CoA + 0.0001 (6Z,9Z,12Z,15Z,18Z,21Z)-tetracosahexaenoyl-CoA + 0.0001 (7Z)-octadecenoyl-CoA + 0.0001 (7Z)-tetradecenoyl-CoA + 0.0032 (7Z,10Z,13Z,16Z)-docosatetraenoyl-CoA + 0.0018 (7Z,10Z,13Z,16Z,19Z)-docosapentaenoyl-CoA + 0.0001 (8Z,11Z)-eicosadienoyl-CoA + 0.0001 (8Z,11Z,14Z,17Z)-eicosatetraenoyl-CoA + 0.0001 (9E)-octadecenoyl-CoA + 0.0001 (9E)-tetradecenoyl-CoA + 0.0001 (9Z,12Z,15Z,18Z)-tetracosatetraenoyl-CoA + 0.0001 (9Z,12Z,15Z,18Z,21Z)-tetracosapentaenoyl-CoA + 0.0001 10,13,16,19-docosatetraenoyl-CoA + 0.0001 10,13,16-docosatrienoyl-CoA + 0.0001 12,15,18,21-tetracosatetraenoyl-CoA + 0.0001 13,16,19-docosatrienoyl-CoA + 0.0001 5-tetradecenoyl-CoA + 0.0229 7-hexadecenoyl-CoA + 0.0001 9-eicosenoyl-CoA + 0.0001 9-heptadecenoyl-CoA + 0.0521 arachidonyl-CoA + 0.0217 cis-vaccenoyl-CoA + 0.0023 dihomo-gamma-linolenoyl-CoA + 0.0001 docosanoyl-CoA + 0.0001 eicosanoyl-CoA + 0.003 gamma-linolenoyl-CoA + 0.0001 heneicosanoyl-CoA + 0.0001 heptadecanoyl-CoA + 0.0001 hexacosanoyl-CoA + 0.0001 hexacosenoyl-CoA + 0.0001 lauroyl-CoA + 0.0119 linolenoyl-CoA + 0.281 linoleoyl-CoA + 0.0024 myristoyl-CoA + 0.0001 nonadecanoyl-CoA + 0.4226 oleoyl-CoA + 0.0001 palmitoleoyl-CoA + 0.12 palmitoyl-CoA + 0.0001 pentadecanoyl-CoA + 0.0384 stearoyl-CoA + 0.0001 tetracosanoyl-CoA + 0.0001 tricosanoyl-CoA + 0.0001 tridecanoyl-CoA -> acyl-CoA-bile-PC pool in the cytosol. HMR_0553, no gene assigned.
- 0.0001 1-acylglycerol-3P-10,13,16,19-doco + 0.0001 1-acylglycerol-3P-10,13,16-docosa + 0.0001 1-acylglycerol-3P-10-heptade + 0.0001 1-acylglycerol-3P-11,14,17-eico + 0.0001 1-acylglycerol-3P-11,14-eicosa + 0.0001 1-acylglycerol-3P-11-docose + 0.0001 1-acylglycerol-3P-11-eico + 0.0001 1-acylglycerol-3P-12,15,18,21-tetra + 0.0001 1-acylglycerol-3P-13,16,19-doco + 0.0001 1-acylglycerol-3P-13,16-docosa + 0.0001 1-acylglycerol-3P-13-docose + 0.0001 1-acylglycerol-3P-13-eicose + 0.0001 1-acylglycerol-3P-13-octade + 0.0001 1-acylglycerol-3P-15-tetra + 0.0005 1-acylglycerol-3P-4,7,10,13,16,19-doco + 0.0001 1-acylglycerol-3P-4,7,10,13,16-docosa + 0.0013 1-acylglycerol-3P-5,8,11,14,17-eico + 0.0001 1-acylglycerol-3P-5,8,11-eico + 0.0001 1-acylglycerol-3P-5-tetrade + 0.0001 1-acylglycerol-3P-6,9,12,15,18,21-tetra + 0.0001 1-acylglycerol-3P-6,9,12,15,18-tetraco + 0.0028 1-acylglycerol-3P-6,9,12,15-octa + 0.0001 1-acylglycerol-3P-6,9-octa + 0.0017 1-acylglycerol-3P-7,10,13,16,19-docosa + 0.0001 1-acylglycerol-3P-7,10,13,16-docosa + 0.0286 1-acylglycerol-3P-7-hexade + 0.0001 1-acylglycerol-3P-7-octade + 0.0001 1-acylglycerol-3P-7-tetrade + 0.0001 1-acylglycerol-3P-8,11,14,17-eico + 0.0001 1-acylglycerol-3P-8,11-eico + 0.0001 1-acylglycerol-3P-9,12,15,18,21-tetra + 0.0001 1-acylglycerol-3P-9,12,15,18-tetraco + 0.0001 1-acylglycerol-3P-9-eicose + 0.0001 1-acylglycerol-3P-9-heptade + 0.0001 1-acylglycerol-3P-9-octade + 0.0001 1-acylglycerol-3P-9-tetrade + 0.0024 1-acylglycerol-3P-arach + 0.0208 1-acylglycerol-3P-cis-vac + 0.0013 1-acylglycerol-3P-dihomo-gamma + 0.0001 1-acylglycerol-3P-docosa + 0.0001 1-acylglycerol-3P-eico + 0.0048 1-acylglycerol-3P-gamma-lin + 0.0001 1-acylglycerol-3P-heneico + 0.0001 1-acylglycerol-3P-heptade + 0.0001 1-acylglycerol-3P-hexacosa + 0.0001 1-acylglycerol-3P-hexecose + 0.0001 1-acylglycerol-3P-laur + 0.0741 1-acylglycerol-3P-lin + 0.0037 1-acylglycerol-3P-linolen + 0.0096 1-acylglycerol-3P-myrist + 0.0001 1-acylglycerol-3P-nanode + 0.122 1-acylglycerol-3P-ol + 0.64 1-acylglycerol-3P-palm + 0.0001 1-acylglycerol-3P-palmn + 0.0001 1-acylglycerol-3P-pentade + 0.082 1-acylglycerol-3P-stea + 0.0001 1-acylglycerol-3P-tetraco + 0.0001 1-acylglycerol-3P-trico + 0.0001 1-acylglycerol-3P-tridec -> 1-acylglycerol-3P-LD-TG1 pool in the cytosol. HMR_0555, no gene assigned.
- 0.0005 1-acylglycerol-3P-10,13,16,19-doco + 0.0005 1-acylglycerol-3P-10,13,16-docosa + 0.0005 1-acylglycerol-3P-10-heptade + 0.0005 1-acylglycerol-3P-11,14,17-eico + 0.0005 1-acylglycerol-3P-11,14-eicosa + 0.0005 1-acylglycerol-3P-11-docose + 0.0005 1-acylglycerol-3P-11-eico + 0.0005 1-acylglycerol-3P-12,15,18,21-tetra + 0.0005 1-acylglycerol-3P-13,16,19-doco + 0.0005 1-acylglycerol-3P-13,16-docosa + 0.0005 1-acylglycerol-3P-13-docose + 0.0005 1-acylglycerol-3P-13-eicose + 0.0005 1-acylglycerol-3P-13-octade + 0.0005 1-acylglycerol-3P-15-tetra + 0.0252 1-acylglycerol-3P-4,7,10,13,16,19-doco + 0.0039 1-acylglycerol-3P-4,7,10,13,16-docosa + 0.0109 1-acylglycerol-3P-5,8,11,14,17-eico + 0.0005 1-acylglycerol-3P-5,8,11-eico + 0.0005 1-acylglycerol-3P-5-tetrade + 0.0005 1-acylglycerol-3P-6,9,12,15,18,21-tetra + 0.0005 1-acylglycerol-3P-6,9,12,15,18-tetraco + 0.0026 1-acylglycerol-3P-6,9,12,15-octa + 0.0005 1-acylglycerol-3P-6,9-octa + 0.0056 1-acylglycerol-3P-7,10,13,16,19-docosa + 0.0011 1-acylglycerol-3P-7,10,13,16-docosa + 0.0105 1-acylglycerol-3P-7-hexade + 0.0005 1-acylglycerol-3P-7-octade + 0.0005 1-acylglycerol-3P-7-tetrade + 0.0178 1-acylglycerol-3P-8,11,14,17-eico + 0.0005 1-acylglycerol-3P-8,11-eico + 0.0005 1-acylglycerol-3P-9,12,15,18,21-tetra + 0.0005 1-acylglycerol-3P-9,12,15,18-tetraco + 0.0005 1-acylglycerol-3P-9-eicose + 0.0005 1-acylglycerol-3P-9-heptade + 0.0005 1-acylglycerol-3P-9-octade + 0.0005 1-acylglycerol-3P-9-tetrade + 0.0709 1-acylglycerol-3P-arach + 0.0271 1-acylglycerol-3P-cis-vac + 0.0228 1-acylglycerol-3P-dihomo-gamma + 0.0005 1-acylglycerol-3P-docosa + 0.0005 1-acylglycerol-3P-eico + 0.0036 1-acylglycerol-3P-gamma-lin + 0.0005 1-acylglycerol-3P-heneico + 0.0005 1-acylglycerol-3P-heptade + 0.0005 1-acylglycerol-3P-hexacosa + 0.0005 1-acylglycerol-3P-hexecose + 0.0005 1-acylglycerol-3P-laur + 0.2479 1-acylglycerol-3P-lin + 0.0047 1-acylglycerol-3P-linolen + 0.0054 1-acylglycerol-3P-myrist + 0.0005 1-acylglycerol-3P-nanode + 0.1143 1-acylglycerol-3P-ol + 0.2781 1-acylglycerol-3P-palm + 0.0005 1-acylglycerol-3P-palmn + 0.0005 1-acylglycerol-3P-pentade + 0.1271 1-acylglycerol-3P-stea + 0.0005 1-acylglycerol-3P-tetraco + 0.0005 1-acylglycerol-3P-trico + 0.0005 1-acylglycerol-3P-tridec -> 1-acylglycerol-3P-LD-PC pool in the cytosol. HMR_0556, no gene assigned.
- 0.0005 1-acylglycerol-3P-10,13,16,19-doco + 0.0005 1-acylglycerol-3P-10,13,16-docosa + 0.0005 1-acylglycerol-3P-10-heptade + 0.0005 1-acylglycerol-3P-11,14,17-eico + 0.0005 1-acylglycerol-3P-11,14-eicosa + 0.0005 1-acylglycerol-3P-11-docose + 0.0005 1-acylglycerol-3P-11-eico + 0.0005 1-acylglycerol-3P-12,15,18,21-tetra + 0.0005 1-acylglycerol-3P-13,16,19-doco + 0.0005 1-acylglycerol-3P-13,16-docosa + 0.0005 1-acylglycerol-3P-13-docose + 0.0005 1-acylglycerol-3P-13-eicose + 0.0005 1-acylglycerol-3P-13-octade + 0.0005 1-acylglycerol-3P-15-tetra + 0.0459 1-acylglycerol-3P-4,7,10,13,16,19-doco + 0.0052 1-acylglycerol-3P-4,7,10,13,16-docosa + 0.0221 1-acylglycerol-3P-5,8,11,14,17-eico + 0.0005 1-acylglycerol-3P-5,8,11-eico + 0.0005 1-acylglycerol-3P-5-tetrade + 0.0005 1-acylglycerol-3P-6,9,12,15,18,21-tetra + 0.0005 1-acylglycerol-3P-6,9,12,15,18-tetraco + 0.0025 1-acylglycerol-3P-6,9,12,15-octa + 0.0005 1-acylglycerol-3P-6,9-octa + 0.0067 1-acylglycerol-3P-7,10,13,16,19-docosa + 0.0007 1-acylglycerol-3P-7,10,13,16-docosa + 0.0327 1-acylglycerol-3P-7-hexade + 0.0005 1-acylglycerol-3P-7-octade + 0.0005 1-acylglycerol-3P-7-tetrade + 0.0163 1-acylglycerol-3P-8,11,14,17-eico + 0.0005 1-acylglycerol-3P-8,11-eico + 0.0005 1-acylglycerol-3P-9,12,15,18,21-tetra + 0.0005 1-acylglycerol-3P-9,12,15,18-tetraco + 0.0005 1-acylglycerol-3P-9-eicose + 0.0005 1-acylglycerol-3P-9-heptade + 0.0005 1-acylglycerol-3P-9-octade + 0.0005 1-acylglycerol-3P-9-tetrade + 0.2125 1-acylglycerol-3P-arach + 0.0285 1-acylglycerol-3P-cis-vac + 0.0411 1-acylglycerol-3P-dihomo-gamma + 0.0005 1-acylglycerol-3P-docosa + 0.0005 1-acylglycerol-3P-eico + 0.0011 1-acylglycerol-3P-gamma-lin + 0.0005 1-acylglycerol-3P-heneico + 0.0005 1-acylglycerol-3P-heptade + 0.0005 1-acylglycerol-3P-hexacosa + 0.0005 1-acylglycerol-3P-hexecose + 0.0005 1-acylglycerol-3P-laur + 0.1312 1-acylglycerol-3P-lin + 0.0166 1-acylglycerol-3P-linolen + 0.0319 1-acylglycerol-3P-myrist + 0.0005 1-acylglycerol-3P-nanode + 0.0619 1-acylglycerol-3P-ol + 0.1243 1-acylglycerol-3P-palm + 0.0005 1-acylglycerol-3P-palmn + 0.0005 1-acylglycerol-3P-pentade + 0.1983 1-acylglycerol-3P-stea + 0.0005 1-acylglycerol-3P-tetraco + 0.0005 1-acylglycerol-3P-trico + 0.0005 1-acylglycerol-3P-tridec -> 1-acylglycerol-3P-LD-PE pool in the cytosol. HMR_0557, no gene assigned.
- 0.0005 1-acylglycerol-3P-10,13,16,19-doco + 0.0005 1-acylglycerol-3P-10,13,16-docosa + 0.0005 1-acylglycerol-3P-10-heptade + 0.0005 1-acylglycerol-3P-11,14,17-eico + 0.0005 1-acylglycerol-3P-11,14-eicosa + 0.0005 1-acylglycerol-3P-11-docose + 0.0005 1-acylglycerol-3P-11-eico + 0.0005 1-acylglycerol-3P-12,15,18,21-tetra + 0.0005 1-acylglycerol-3P-13,16,19-doco + 0.0005 1-acylglycerol-3P-13,16-docosa + 0.0005 1-acylglycerol-3P-13-docose + 0.0005 1-acylglycerol-3P-13-eicose + 0.0005 1-acylglycerol-3P-13-octade + 0.0005 1-acylglycerol-3P-15-tetra + 0.0931 1-acylglycerol-3P-4,7,10,13,16,19-doco + 0.0055 1-acylglycerol-3P-4,7,10,13,16-docosa + 0.0286 1-acylglycerol-3P-5,8,11,14,17-eico + 0.0005 1-acylglycerol-3P-5,8,11-eico + 0.0005 1-acylglycerol-3P-5-tetrade + 0.0005 1-acylglycerol-3P-6,9,12,15,18,21-tetra + 0.0005 1-acylglycerol-3P-6,9,12,15,18-tetraco + 0.0025 1-acylglycerol-3P-6,9,12,15-octa + 0.0005 1-acylglycerol-3P-6,9-octa + 0.0329 1-acylglycerol-3P-7,10,13,16,19-docosa + 0.0043 1-acylglycerol-3P-7,10,13,16-docosa + 0.0058 1-acylglycerol-3P-7-hexade + 0.0005 1-acylglycerol-3P-7-octade + 0.0005 1-acylglycerol-3P-7-tetrade + 0.0174 1-acylglycerol-3P-8,11,14,17-eico + 0.0005 1-acylglycerol-3P-8,11-eico + 0.0005 1-acylglycerol-3P-9,12,15,18,21-tetra + 0.0005 1-acylglycerol-3P-9,12,15,18-tetraco + 0.0005 1-acylglycerol-3P-9-eicose + 0.0005 1-acylglycerol-3P-9-heptade + 0.0005 1-acylglycerol-3P-9-octade + 0.0005 1-acylglycerol-3P-9-tetrade + 0.2005 1-acylglycerol-3P-arach + 0.0131 1-acylglycerol-3P-cis-vac + 0.0089 1-acylglycerol-3P-dihomo-gamma + 0.0005 1-acylglycerol-3P-docosa + 0.0005 1-acylglycerol-3P-eico + 0.0011 1-acylglycerol-3P-gamma-lin + 0.0005 1-acylglycerol-3P-heneico + 0.0005 1-acylglycerol-3P-heptade + 0.0005 1-acylglycerol-3P-hexacosa + 0.0005 1-acylglycerol-3P-hexecose + 0.0005 1-acylglycerol-3P-laur + 0.0177 1-acylglycerol-3P-lin + 0.0035 1-acylglycerol-3P-linolen + 0.0055 1-acylglycerol-3P-myrist + 0.0005 1-acylglycerol-3P-nanode + 0.0323 1-acylglycerol-3P-ol + 0.0337 1-acylglycerol-3P-palm + 0.0005 1-acylglycerol-3P-palmn + 0.0005 1-acylglycerol-3P-pentade + 0.4731 1-acylglycerol-3P-stea + 0.0005 1-acylglycerol-3P-tetraco + 0.0005 1-acylglycerol-3P-trico + 0.0005 1-acylglycerol-3P-tridec -> 1-acylglycerol-3P-LD-PS pool in the cytosol. HMR_0558, no gene assigned.
- 0.0005 1-acylglycerol-3P-10,13,16,19-doco + 0.0005 1-acylglycerol-3P-10,13,16-docosa + 0.0005 1-acylglycerol-3P-10-heptade + 0.0005 1-acylglycerol-3P-11,14,17-eico + 0.0005 1-acylglycerol-3P-11,14-eicosa + 0.0005 1-acylglycerol-3P-11-docose + 0.0005 1-acylglycerol-3P-11-eico + 0.0005 1-acylglycerol-3P-12,15,18,21-tetra + 0.0005 1-acylglycerol-3P-13,16,19-doco + 0.0005 1-acylglycerol-3P-13,16-docosa + 0.0005 1-acylglycerol-3P-13-docose + 0.0005 1-acylglycerol-3P-13-eicose + 0.0005 1-acylglycerol-3P-13-octade + 0.0005 1-acylglycerol-3P-15-tetra + 0.0269 1-acylglycerol-3P-4,7,10,13,16,19-doco + 0.0124 1-acylglycerol-3P-4,7,10,13,16-docosa + 0.0043 1-acylglycerol-3P-5,8,11,14,17-eico + 0.0005 1-acylglycerol-3P-5,8,11-eico + 0.0005 1-acylglycerol-3P-5-tetrade + 0.0005 1-acylglycerol-3P-6,9,12,15,18,21-tetra + 0.0005 1-acylglycerol-3P-6,9,12,15,18-tetraco + 0.0027 1-acylglycerol-3P-6,9,12,15-octa + 0.0005 1-acylglycerol-3P-6,9-octa + 0.0101 1-acylglycerol-3P-7,10,13,16,19-docosa + 0.0031 1-acylglycerol-3P-7,10,13,16-docosa + 0.0053 1-acylglycerol-3P-7-hexade + 0.0005 1-acylglycerol-3P-7-octade + 0.0005 1-acylglycerol-3P-7-tetrade + 0.0179 1-acylglycerol-3P-8,11,14,17-eico + 0.0005 1-acylglycerol-3P-8,11-eico + 0.0005 1-acylglycerol-3P-9,12,15,18,21-tetra + 0.0005 1-acylglycerol-3P-9,12,15,18-tetraco + 0.0005 1-acylglycerol-3P-9-eicose + 0.0005 1-acylglycerol-3P-9-heptade + 0.0005 1-acylglycerol-3P-9-octade + 0.0005 1-acylglycerol-3P-9-tetrade + 0.2118 1-acylglycerol-3P-arach + 0.0266 1-acylglycerol-3P-cis-vac + 0.0228 1-acylglycerol-3P-dihomo-gamma + 0.0005 1-acylglycerol-3P-docosa + 0.0005 1-acylglycerol-3P-eico + 0.0012 1-acylglycerol-3P-gamma-lin + 0.0005 1-acylglycerol-3P-heneico + 0.0005 1-acylglycerol-3P-heptade + 0.0005 1-acylglycerol-3P-hexacosa + 0.0005 1-acylglycerol-3P-hexecose + 0.0005 1-acylglycerol-3P-laur + 0.0678 1-acylglycerol-3P-lin + 0.0019 1-acylglycerol-3P-linolen + 0.0056 1-acylglycerol-3P-myrist + 0.0005 1-acylglycerol-3P-nanode + 0.136 1-acylglycerol-3P-ol + 0.0678 1-acylglycerol-3P-palm + 0.0005 1-acylglycerol-3P-palmn + 0.0005 1-acylglycerol-3P-pentade + 0.3553 1-acylglycerol-3P-stea + 0.0005 1-acylglycerol-3P-tetraco + 0.0005 1-acylglycerol-3P-trico + 0.0005 1-acylglycerol-3P-tridec -> 1-acylglycerol-3P-LD-PI pool in the cytosol. HMR_0559, no gene assigned.
- 0.002 1-acylglycerol-3P-10,13,16,19-doco + 0.002 1-acylglycerol-3P-10,13,16-docosa + 0.002 1-acylglycerol-3P-10-heptade + 0.002 1-acylglycerol-3P-11,14,17-eico + 0.002 1-acylglycerol-3P-11,14-eicosa + 0.002 1-acylglycerol-3P-11-docose + 0.002 1-acylglycerol-3P-11-eico + 0.002 1-acylglycerol-3P-12,15,18,21-tetra + 0.002 1-acylglycerol-3P-13,16,19-doco + 0.002 1-acylglycerol-3P-13,16-docosa + 0.002 1-acylglycerol-3P-13-docose + 0.002 1-acylglycerol-3P-13-eicose + 0.002 1-acylglycerol-3P-13-octade + 0.002 1-acylglycerol-3P-15-tetra + 0.003 1-acylglycerol-3P-4,7,10,13,16,19-doco + 0.002 1-acylglycerol-3P-4,7,10,13,16-docosa + 0.0068 1-acylglycerol-3P-5,8,11,14,17-eico + 0.002 1-acylglycerol-3P-5,8,11-eico + 0.002 1-acylglycerol-3P-5-tetrade + 0.002 1-acylglycerol-3P-6,9,12,15,18,21-tetra + 0.002 1-acylglycerol-3P-6,9,12,15,18-tetraco + 0.002 1-acylglycerol-3P-6,9,12,15-octa + 0.002 1-acylglycerol-3P-6,9-octa + 0.002 1-acylglycerol-3P-7,10,13,16,19-docosa + 0.002 1-acylglycerol-3P-7,10,13,16-docosa + 0.0358 1-acylglycerol-3P-7-hexade + 0.002 1-acylglycerol-3P-7-octade + 0.002 1-acylglycerol-3P-7-tetrade + 0.002 1-acylglycerol-3P-8,11,14,17-eico + 0.002 1-acylglycerol-3P-8,11-eico + 0.002 1-acylglycerol-3P-9,12,15,18,21-tetra + 0.002 1-acylglycerol-3P-9,12,15,18-tetraco + 0.002 1-acylglycerol-3P-9-eicose + 0.002 1-acylglycerol-3P-9-heptade + 0.002 1-acylglycerol-3P-9-octade + 0.002 1-acylglycerol-3P-9-tetrade + 0.0136 1-acylglycerol-3P-arach + 0.0453 1-acylglycerol-3P-cis-vac + 0.002 1-acylglycerol-3P-dihomo-gamma + 0.002 1-acylglycerol-3P-docosa + 0.002 1-acylglycerol-3P-eico + 0.002 1-acylglycerol-3P-gamma-lin + 0.002 1-acylglycerol-3P-heneico + 0.002 1-acylglycerol-3P-heptade + 0.002 1-acylglycerol-3P-hexacosa + 0.002 1-acylglycerol-3P-hexecose + 0.002 1-acylglycerol-3P-laur + 0.025 1-acylglycerol-3P-lin + 0.0075 1-acylglycerol-3P-linolen + 0.011 1-acylglycerol-3P-myrist + 0.002 1-acylglycerol-3P-nanode + 0.061 1-acylglycerol-3P-ol + 0.557 1-acylglycerol-3P-palm + 0.002 1-acylglycerol-3P-palmn + 0.002 1-acylglycerol-3P-pentade + 0.138 1-acylglycerol-3P-stea + 0.002 1-acylglycerol-3P-tetraco + 0.002 1-acylglycerol-3P-trico + 0.002 1-acylglycerol-3P-tridec -> 1-acylglycerol-3P-LD-SM pool in the cytosol. HMR_0560, no gene assigned.